837.83 (emmamglass/reconstructor): Purine metabolism
Organism: Porphyromonas gingivalis
69 reactions and 73 genes.
The model file names no subsystems; reactions are grouped by the subsystem or pathway that their identifiers have in BiGG, VMH, KEGG or MetaCyc, so a group may be only a fragment of its pathway.
Identifiers like coo:CCU_27490 are KEGG genes, often of other species, which seem to stand in for this genome's matching genes.

reaction | equation | compartment | EC | gene rule | PMID
rxn38266_c: AMP polynucleotidylexotransferase | PPi → ATP | cytosol | 2.7.7.19, 2.7.7.48, 2.7.7.6 | coo:CCU_27490 or pgi:PG_1911 or ipa:Isop_1658 or pgi:PG_0394 or pgi:PG_0395 | -
rxn05846_c: Gtp:Rna Guanylyltransferase (Dna-Directed) | PPi → GTP | cytosol | 2.7.7.48, 2.7.7.6 | coo:CCU_27490 or pgi:PG_1911 or ipa:Isop_1658 or pgi:PG_0394 or pgi:PG_0395 | -
rxn05816_c: Deoxyadenosine 5'-Triphosphate:Dna Deoxynucleotidyltransferase (Dna-Directed) | PPi → dATP | cytosol | 2.7.7.7 | kbs:EPA93_43445 or pgi:PG_1794 or pgi:PG_0949 or pgi:PG_1852 or dok:MED134_06494 or gog:C1280_07965 or pgi:PG_0932 or pgi:PG_1418 or pgi:PG_0223 or pgi:PG_1853 or sbag:UW38_C0001G0128 or pcre:NCTC12858_00134 or pgi:PG_0035 | -
rxn05817_c: Deoxyguanosine 5'-Triphosphate:Dna Deoxynucleotidyltransferase (Dna-Directed) | PPi → dGTP | cytosol | 2.7.7.7 | kbs:EPA93_43445 or pgi:PG_1794 or pgi:PG_0949 or pgi:PG_1852 or dok:MED134_06494 or gog:C1280_07965 or pgi:PG_0932 or pgi:PG_1418 or pgi:PG_0223 or pgi:PG_1853 or sbag:UW38_C0001G0128 or pcre:NCTC12858_00134 or pgi:PG_0035 | -
rxn32974_c: 2'-Deoxyguanosine 5'-triphosphate diphosphohydrolase | H2O + dGTP → dGMP + PPi + 2 H+ | cytosol | 3.6.1.-, 3.6.1.19 | pgi:PG_1703 or pgi:PG_1603 | -
rxn32939_c: Dgmp Phosphotransferase | ATP + H+ + dGMP ⇌ ADP + dGDP | cytosol | 2.7.4.12, 2.7.4.8 | pgi:PG_0512 | -
rxn30429_c: 2'-Deoxyguanosine 5'-diphosphate:oxidized-thioredoxin | GDP + trdrd ⇌ H2O + dGDP + trdox | cytosol | 1.17.4.1 | pgi:PG_1129 or erb:A4V01_17815 | -
rxn30428_c: 2'-Deoxyadenosine 5'-diphosphate:oxidized-thioredoxin | ADP + trdrd ⇌ H2O + dADP + trdox | cytosol | 1.17.4.1 | pgi:PG_1129 or erb:A4V01_17815 | -
rxn32473_c: Atp:Damp Phosphotransferase | dAMP + ATP + H+ ⇌ ADP + dADP | cytosol | 2.7.4.11, 2.7.4.3 | pgi:PG_0791 | -
rxn32378_c: 2'-Deoxyguanosine 5'-monophosphate phosphohydrolase | H2O + dGMP → Deoxyguanosine + Phosphate | cytosol | 3.1.3.5 | bxy:BXY_10430 or acra:BSY15_3570 or pgi:PG_2163 or csh:Closa_3590 | -
rxn01352_c: dGTP triphosphohydrolase | H2O + dGTP ⇌ Deoxyguanosine + H+ + Triphosphate | cytosol | 3.1.5.1 | pgt:PGTDC60_0276 | -
rxn33193_c: Gtp Diphosphokinase | ATP + GTP ⇌ Guanosine 5'-triphosphate,3'-diphosphate + AMP + 2 H+ | cytosol | 2.7.6.5 | pgi:PG_1648 or pgi:PG_1530 or pgi:PG_1808 | -
rxn33412_c: Guanosine-5'-Triphosphate,3'-Diphosphate Pyrophosphatase | H2O + Guanosine 5'-triphosphate,3'-diphosphate → Phosphate + H+ + Guanosine 3',5'-bis(diphosphate) | cytosol | 3.6.1.11, 3.6.1.40 | pgt:PGTDC60_0562 or thet:F1847_00030 or tav:G4V39_10830 | -
rxn33062_c: Guanosine-3',5'-bis(diphosphate) 3'-pyrophosphohydrolase | Guanosine 3',5'-bis(diphosphate) + H2O → GDP + PPi | cytosol | 3.1.7.2 | pgi:PG_1648 or pgi:PG_1808 | -
rxn35429_c: Adenylate Cyclase, Nucleus | ATP → cAMP + PPi + H+ | cytosol | 4.6.1.1 | lbo:LBWT_16550 or lfs:HFV01_24045 or pgi:PG_1282 or lep:Lepto7376_4199 | -
rxn35432_c: Adenosine 3',5'-Phosphate 5'-Nucleotidohydrolase, Nucleus | H2O + cAMP → AMP + H+ | cytosol | 3.1.4.17, 3.1.4.53 | pms:KNP414_03441 | -
rxn35443_c: Guanylate Cyclase, Nucleus | GTP → cGMP + PPi + H+ | cytosol | 4.6.1.1, 4.6.1.2 | lbo:LBWT_16550 or lfs:HFV01_24045 or pgi:PG_1282 or lep:Lepto7376_4199 | -
rxn33490_c: Sulfate Adenylyltransferase | APS + PPi → Sulfate + ATP | cytosol | 2.7.7.4 | asz:ASN_3690 or nde:NIDE0411 or bju:BJ6T_83700 or psey:GU243_10370 or noa:BKM31_10935 or cad:Curi_c25190 | -
rxn27688_c: Adenylylsulfate Kinase | ATP + APS ⇌ 3-phosphoadenylylsulfate + ADP + H+ | cytosol | 2.7.1.25 | asz:ASN_3690 or nde:NIDE0411 or bju:BJ6T_83700 or noa:BKM31_10935 or cad:Curi_c25190 | -
rxn02518_c: 2'-Deoxyinosine-5'-triphosphate pyrophosphohydrolase | dITP + H2O → dIMP + PPi + 2 H+ | cytosol | 3.6.1.-, 3.6.1.19 | pgi:PG_1703 or pgi:PG_1603 | -
rxn01962_c: XTP pyrophosphohydrolase | XTP + H2O → PPi + 2 H+ + XMP | cytosol | 3.6.1.-, 3.6.1.19, 3.6.1.66 | pgi:PG_1703 or pgi:PG_1603 | -
rxn27919_c: Gmp Synthetase | XMP + ATP + NH3 → GMP + PPi + AMP + 3 H+ | cytosol | 6.3.4.1, 6.3.5.2 | pgi:PG_0589 | -
rxn32176_c: Guanylate Kinase | ATP + H+ + GMP ⇌ ADP + GDP | cytosol | 2.7.4.8 | pgi:PG_0512 | -
rxn30908_c: 5'-AMP nucleotidase | H2O + GMP ⇌ Guanosine + Phosphate | cytosol | 3.1.3.5 | bxy:BXY_10430 or acra:BSY15_3570 or pgi:PG_2163 or csh:Closa_3590 | -
rxn38134_c: GMP synthase | H2O + ATP + L-Glutamine + XMP → PPi + AMP + L-Glutamate + 3 H+ + GMP | cytosol | 6.3.5.2 | pgi:PG_0589 | -
rxn33762_c: Xanthosine 5'-Phosphate Phosphohydrolase | H2O + XMP → Xanthosine + Phosphate | cytosol | 3.1.3.5 | bxy:BXY_10430 or acra:BSY15_3570 or pgi:PG_2163 or csh:Closa_3590 | -
rxn27944_c: IMP dehydrogenase | H2O + NAD + IMP ⇌ NADH + H+ + XMP | cytosol | 1.1.1.205 | pgi:PG_0523 or tko:TK0194 or mig:Metig_1011 | -
rxn33568_c: GTP diphosphohydrolase (diphosphate-forming) | H2O + GTP → PPi + 2 H+ + GMP | cytosol | 3.6.1.19, 3.6.1.8 | pgi:PG_1703 or pgi:PG_1603 | -
rxn32148_c: Inosine 5'-triphosphate pyrophosphohydrolase | H2O + ITP → IMP + PPi + 2 H+ | cytosol | 3.6.1.-, 3.6.1.19, 3.6.1.8 | pgi:PG_1703 or pgi:PG_1603 | -
rxn27686_c: ADENYLOSUCCINATE-SYNTHASE-RXN | GTP + L-Aspartate + IMP → Adenylosuccinate + Phosphate + GDP + 2 H+ | cytosol | 6.3.4.4 | pgi:PG_0464 | -
rxn27708_c: 6-N-(1,2-dicarboxyethyl)AMP AMP-lyase | Adenylosuccinate ⇌ AMP + Fumarate | cytosol | 4.3.2.2 | pgi:PG_1123 | -
rxn35698_c: 6-N-(1,2-Dicarboxyethyl)Amp Amp-Lyase | SAICAR ⇌ Fumarate + AICAR | cytosol | 4.3.2.2 | pgi:PG_1123 | -
rxn27692_c: 10-Formyltetrahydrofolate:5'-phosphoribosyl-5-amino-4- | AICAR + 10-Formyltetrahydrofolate ⇌ FAICAR + Tetrahydrofolate | cytosol | 2.1.2.3 | pgi:PG_1397 | -
rxn32750_c: Phosphoribosylglycinamide Formyltransferase | 10-Formyltetrahydrofolate + GAR ⇌ H+ + Tetrahydrofolate + N-Formyl-GAR | cytosol | 2.1.2.2 | pgi:PG_1766 | -
rxn32174_c: Phosphoribosylformylglycinamidine Synthase | H2O + ATP + L-Glutamine + N-Formyl-GAR → ADP + Phosphate + L-Glutamate + H+ + 5'-Phosphoribosylformylglycinamidine | cytosol | 6.3.5.3 | pgi:PG_0296 | -
rxn32851_c: Phosphoribosylformylglycinamidine Cyclo-Ligase | 5'-Phosphoribosylformylglycinamidine + ATP ⇌ ADP + Phosphate + H+ + AIR | cytosol | 6.3.3.1 | pgi:PG_0075 | -
rxn30710_c: IMP 1,2-hydrolase (decyclizing) | FAICAR → H2O + IMP | cytosol | 2.1.2.3, 3.5.4.10 | pgi:PG_1397 | -
rxn30907_c: 5'-AMP nucleotidase | H2O + IMP ⇌ Inosine + Phosphate | cytosol | 3.1.3.5, 3.1.3.99 | bxy:BXY_10430 or acra:BSY15_3570 or pgi:PG_2163 or csh:Closa_3590 | -
rxn35437_c: Bis(5'-Adenosyl)-Triphosphatase | ApppA + H2O → ADP + AMP + H+ | cytosol | 3.6.1.29 | kba:A0U89_01885 | -
rxn32386_c: Diphosphate 5-Phospho-Alpha-D-Ribosyltransferase | Guanine + PRPP → PPi + H+ + GMP | cytosol | 2.4.2.22, 2.4.2.7, 2.4.2.8 | pgi:PG_2147 or pgi:PG_0792 | -
rxn28100_c: Glutamine Ribosylpyrophosphate 5-Phosphate Amidotransferase | H2O + L-Glutamine + PRPP → PPi + L-Glutamate + H+ + 5-Phosphoribosylamine | cytosol | 2.4.2.14 | pgi:PG_0528 or dpd:Deipe_0718 | -
rxn27916_c: Phosphoribosylglycinamide Synthetase | ATP + Glycine + 5-Phosphoribosylamine → ADP + Phosphate + GAR + H+ | cytosol | 6.3.4.13 | pgi:PG_1360 | -
rxn38233_c: 3.6.4.9-RXN | H2O + ATP → ADP + Phosphate + H+ | cytosol | 3.6.1.15, 3.6.1.3, 3.6.1.5 | enn:FRE64_03315 or pgn:PGN_0492 or laj:A0128_13885 | -
rxn33256_c: Guanine Deaminase | H2O + H+ + Guanine → NH3 + XAN | cytosol | 3.5.4.3 | pgt:PGTDC60_0572 | -
rxn33365_c: Xmp:Pyrophosphate Phosphoribosyltransferase | XAN + PRPP → PPi + H+ + XMP | cytosol | 2.4.2.22, 2.4.2.8 | pgi:PG_2147 or pgi:PG_0792 | -
rxn33382_c: Xanthosine:Orthophosphate Ribosyltransferase | XAN + Ribose 1-phosphate → Phosphate + Xanthosine | cytosol | 2.4.2.-, 2.4.2.1 | pgi:PG_0558 | -
rxn35431_c: APS:ATP adenylyltransferase | ATP + APS → AppppA + Sulfate + H+ | cytosol | 2.7.7.53 | mmal:CKJ54_13250 | -
rxn35428_c: ADP:ATP adenylyltransferase | ATP + ADP → Phosphate + H+ + AppppA | cytosol | 2.7.7.53 | mmal:CKJ54_13250 | -
rxn27685_c: Adenylokinase | ATP + AMP + H+ ⇌ 2 ADP | cytosol | 2.7.4.3 | pgi:PG_0791 | -
rxn37546_c: Phosphoribosylaminoimidazole-Succinocarboxamide Synthetase | 5'-Phosphoribosyl-4-carboxy-5-aminoimidazole + ATP + L-Aspartate → SAICAR + ADP + Phosphate + 2 H+ | cytosol | 6.3.2.6 | pgi:PG_0976 | -
rxn05844_c: Polyribonucleotide:Phosphate Guanylyltransferase | Phosphate → GDP | cytosol | 2.7.7.8 | pgi:PG_0766 | -
rxn05842_c: Polyribonucleotide:Phosphate Adenylyltransferase | Phosphate → ADP | cytosol | 2.7.7.8 | pgi:PG_0766 | -
rxn31973_c: 5'-Nucleotidase | H2O + AMP → Adenosine + Phosphate | cytosol | 3.1.3.5 | bxy:BXY_10430 or acra:BSY15_3570 or pgi:PG_2163 or csh:Closa_3590 | -
rxn30188_c: Purine Nucleoside Phosphorylase | Phosphate + Adenosine ⇌ Adenine + Ribose 1-phosphate | cytosol | 2.4.2.1 | pgi:PG_0558 | -
rxn15018_c: Amp Phosphoribohydrolase | H2O + AMP ⇌ Adenine + alpha-D-Ribose 5-phosphate | cytosol | 3.2.2.4 | pgi:PG_0948 | -
rxn38024_c: ADENPRIBOSYLTRAN-RXN | PRPP + Adenine → PPi + AMP + H+ | cytosol | 2.4.2.7, 2.4.2.8 | pgi:PG_0792 | -
rxn01859_c: Deoxyadenosine:orthophosphate ribosyltransferase | Adenine + deoxyribose-1-phosphate → Phosphate + Deoxyadenosine | cytosol | 2.4.2.1 | pgi:PG_0558 | -
rxn01508_c: ATP:deoxyadenosine 5'-phosphotransferase | ATP + Deoxyadenosine ⇌ ADP + H+ + dAMP | cytosol | 2.7.1.76 | - | -
rxn33474_c: 2'-Deoxyadenosine 5'-monophosphate phosphohydrolase | H2O + dAMP → Deoxyadenosine + Phosphate | cytosol | 3.1.3.5 | bxy:BXY_10430 or acra:BSY15_3570 or pgi:PG_2163 or csh:Closa_3590 | -
rxn01358_c: Inosine:Phosphate Alpha-D-Ribosyltransferase | HYXN + Ribose 1-phosphate → Phosphate + Inosine | cytosol | 2.4.2.1, 2.4.2.15 | pgi:PG_0558 | -
rxn30189_c: Purine Nucleoside Phosphorylase | Guanine + Ribose 1-phosphate → Phosphate + Guanosine | cytosol | 2.4.2.1, 2.4.2.15 | pgi:PG_0558 | -
rxn32969_c: Hypoxanthine Phosphoribosyltransferase | HYXN + PRPP → PPi + H+ + IMP | cytosol | 2.4.2.8 | pgi:PG_0792 | -
rxn01446_c: Deoxyguanosine:orthophosphate ribosyltransferase | deoxyribose-1-phosphate + Guanine → Phosphate + Deoxyguanosine | cytosol | 2.4.2.1, 2.4.2.4 | pgi:PG_0558 | -
rxn01985_c: Deoxyinosine:orthophosphate ribosyltransferase | HYXN + deoxyribose-1-phosphate → Deoxyinosine + Phosphate | cytosol | 2.4.2.1, 2.4.2.4 | pgi:PG_0558 | -
rxn19339_c: 2',3'-Cyclic GMP 3'-nucleotidohydrolase | 2',3'-Cyclic GMP + H2O ⇌ Gp + H+ | cytosol | 3.1.4.16 | pgi:PG_0171 | -
rxn17765_c: 3'-nucleotidase (GMP) | H2O + Gp → Phosphate + Guanosine | cytosol | 3.1.3.6 | pgi:PG_0171 | -
rxn19338_c: 2',3'-Cyclic AMP 3'-nucleotidohydrolase | 2',3'-Cyclic AMP + H2O ⇌ 3'-AMP + H+ | cytosol | 3.1.4.16 | pgi:PG_0171 | -
rxn17763_c: 3'-Adenosine monophosphate phosphohydrolase | H2O + 3'-AMP → Phosphate + Adenosine | cytosol | 3.1.3.6 | pgi:PG_0171 | -
rxn05115_c: 5-carboxyamino-1-(5-phospho-D-ribosyl)imidazole carboxymutase | 5'-Phosphoribosyl-4-carboxy-5-aminoimidazole → 5-phosphoribosyl-5-carboxyaminoimidazole + H+ | cytosol | 5.4.99.18 | pgi:PG_0951 | -

Genes: pgi:PG_1360, coo:CCU_27490, pgi:PG_1911, ipa:Isop_1658, pgi:PG_0394, pgi:PG_0395, kbs:EPA93_43445, pgi:PG_1794, pgi:PG_0949, pgi:PG_1852, dok:MED134_06494, gog:C1280_07965, pgi:PG_0932, pgi:PG_1418, pgi:PG_0223, pgi:PG_1853, sbag:UW38_C0001G0128, pcre:NCTC12858_00134, pgi:PG_0035, pgi:PG_1648, pgi:PG_1808, pgi:PG_1530, pgi:PG_1766, lbo:LBWT_16550, lfs:HFV01_24045, pgi:PG_1282, lep:Lepto7376_4199, pgi:PG_0589, pgt:PGTDC60_0562, thet:F1847_00030, tav:G4V39_10830, asz:ASN_3690, nde:NIDE0411, bju:BJ6T_83700, psey:GU243_10370, noa:BKM31_10935, cad:Curi_c25190, pgi:PG_1703, pgi:PG_1603, kba:A0U89_01885, pgi:PG_2147, pgi:PG_0792, pgi:PG_1129, erb:A4V01_17815, pgi:PG_0528, dpd:Deipe_0718, enn:FRE64_03315, pgn:PGN_0492, laj:A0128_13885, pgt:PGTDC60_0572, pgi:PG_0464, mmal:CKJ54_13250, pgi:PG_0791, pgi:PG_0976, pgi:PG_0766, pgi:PG_0512, bxy:BXY_10430, acra:BSY15_3570, pgi:PG_2163, csh:Closa_3590, pgi:PG_0523, tko:TK0194, mig:Metig_1011, pgi:PG_0948, pms:KNP414_03441, pgi:PG_0558, pgi:PG_1397, pgi:PG_0075, pgi:PG_0171, pgt:PGTDC60_0276, pgi:PG_0296, pgi:PG_1123, pgi:PG_0951